# Glycolysis / Gluconeogenesis - Idiomarina sp. PL1-037
KEGG pathway idp00010
Organism: Idiomarina sp. PL1-037 (Prokaryotes > Bacteria > other Gammaproteobacteria > Idiomarina)
Projected from a reference pathway through KEGG orthologs, so not all of it need apply to this organism.
Class: Metabolism > Carbohydrate metabolism

Gluconeogenesis, oxaloacetate => fructose-6P (module M00003, complete in this genome)
1. Oxaloacetate => Phosphoenolpyruvate. ATP + Oxaloacetate <=> ADP + Phosphoenolpyruvate + CO2 (R00341, EC 4.1.1.49). Catalysed by phosphoenolpyruvate carboxykinase (ATP): pckA (U0358_01515).
2. Phosphoenolpyruvate <=> 2-Phospho-D-glycerate. 2-Phospho-D-glycerate <=> Phosphoenolpyruvate + H2O (R00658, EC 4.2.1.11). Catalysed by enolase 1/2/3: eno (U0358_06000).
3. 2-Phospho-D-glycerate <=> 3-Phospho-D-glycerate (R01518, EC 5.4.2.12). Catalysed by 2,3-bisphosphoglycerate-independent phosphoglycerate mutase: gpmI (U0358_01315).
4. 3-Phospho-D-glycerate <=> 3-Phospho-D-glyceroyl phosphate. ATP + 3-Phospho-D-glycerate <=> ADP + 3-Phospho-D-glyceroyl phosphate (R01512, EC 2.7.2.3). Catalysed by phosphoglycerate kinase: U0358_11375.
5. 3-Phospho-D-glyceroyl phosphate <=> D-Glyceraldehyde 3-phosphate. D-Glyceraldehyde 3-phosphate + Orthophosphate + NAD+ <=> 3-Phospho-D-glyceroyl phosphate + NADH + H+ (R01061, EC 1.2.1.12). Catalysed by glyceraldehyde 3-phosphate dehydrogenase (phosphorylating): U0358_06805.
6. D-Glyceraldehyde 3-phosphate <=> Glycerone phosphate (R01015, EC 5.3.1.1). Catalysed by triosephosphate isomerase (TIM): tpiA (U0358_05035).
7. Glycerone phosphate + D-Glyceraldehyde 3-phosphate <=> D-Fructose 1,6-bisphosphate. D-Fructose 1,6-bisphosphate <=> Glycerone phosphate + D-Glyceraldehyde 3-phosphate (R01068, EC 4.1.2.13). Catalysed by fructose-bisphosphate aldolase, class II: fba (U0358_11370).
8. D-Fructose 1,6-bisphosphate => D-Fructose 6-phosphate. D-Fructose 1,6-bisphosphate + H2O <=> D-Fructose 6-phosphate + Orthophosphate (R00762, EC 3.1.3.11). Catalysed by fructose-1,6-bisphosphatase I: U0358_11625.

Pyruvate oxidation, pyruvate => acetyl-CoA (module M00307, complete in this genome)
1. Pyruvate + Thiamin diphosphate => 2-(alpha-Hydroxyethyl)thiamine diphosphate. Pyruvate + Thiamin diphosphate <=> 2-(alpha-Hydroxyethyl)thiamine diphosphate + CO2 (R00014, EC 1.2.4.1). Catalysed by pyruvate dehydrogenase E1 component: aceE (U0358_02405).
2. 2-(alpha-Hydroxyethyl)thiamine diphosphate + Enzyme N6-(lipoyl)lysine <=> [Dihydrolipoyllysine-residue acetyltransferase] S-acetyldihydrolipoyllysine + Thiamin diphosphate (R03270, EC 1.2.4.1). Catalysed by pyruvate dehydrogenase E1 component: aceE.
3. [Dihydrolipoyllysine-residue acetyltransferase] S-acetyldihydrolipoyllysine <=> Acetyl-CoA + Enzyme N6-(dihydrolipoyl)lysine. Acetyl-CoA + Enzyme N6-(dihydrolipoyl)lysine <=> CoA + [Dihydrolipoyllysine-residue acetyltransferase] S-acetyldihydrolipoyllysine (R02569, EC 2.3.1.12). Catalysed by pyruvate dehydrogenase E2 component (dihydrolipoyllysine-residue acetyltransferase): aceF (U0358_02410).
* Alternative to steps 1-3: Pyruvate => Acetyl-CoA. Pyruvate + CoA + NAD+ <=> Acetyl-CoA + CO2 + NADH + H+ (R00209, EC 1.2.1.104). Catalysed by pyruvate dehydrogenase E1 component: aceE; dihydrolipoyl dehydrogenase: lpdA (U0358_02415); pyruvate dehydrogenase E2 component (dihydrolipoyllysine-residue acetyltransferase): aceF.
4. Enzyme N6-(dihydrolipoyl)lysine <=> Enzyme N6-(lipoyl)lysine. Enzyme N6-(dihydrolipoyl)lysine + NAD+ <=> Enzyme N6-(lipoyl)lysine + NADH + H+ (R07618, EC 1.8.1.4). Catalysed by dihydrolipoyl dehydrogenase: lpdA.

Glycolysis (Embden-Meyerhof pathway), glucose => pyruvate (module M00001, partly present)
1. alpha-D-Glucose => alpha-D-Glucose 6-phosphate. Reaction R01786 or R02189 or R09085. No gene is listed for this step.
2. alpha-D-Glucose 6-phosphate <=> D-Fructose 6-phosphate (R13199, EC 5.3.1.9). Catalysed by glucose-6-phosphate isomerase: pgi (U0358_03145).
3. D-Fructose 6-phosphate => D-Fructose 1,6-bisphosphate. ATP + D-Fructose 6-phosphate <=> ADP + D-Fructose 1,6-bisphosphate (R00756, EC 2.7.1.11). Catalysed by 6-phosphofructokinase 1: U0358_03785.
4. D-Fructose 1,6-bisphosphate <=> Glycerone phosphate + D-Glyceraldehyde 3-phosphate. Reaction R01068 (fba), as in step 7 of module M00003.
5. Glycerone phosphate <=> D-Glyceraldehyde 3-phosphate. Reaction R01015 (tpiA), as in step 6 of module M00003.
6. D-Glyceraldehyde 3-phosphate <=> 3-Phospho-D-glyceroyl phosphate. Reaction R01061 (U0358_06805), as in step 5 of module M00003.
7. 3-Phospho-D-glyceroyl phosphate <=> 3-Phospho-D-glycerate. Reaction R01512 (U0358_11375), as in step 4 of module M00003.
8. 3-Phospho-D-glycerate <=> 2-Phospho-D-glycerate. Reaction R01518 (gpmI), as in step 3 of module M00003.
9. 2-Phospho-D-glycerate <=> Phosphoenolpyruvate. Reaction R00658 (eno), as in step 2 of module M00003.
10. Phosphoenolpyruvate => Pyruvate. ATP + Pyruvate <=> ADP + Phosphoenolpyruvate (R00200, EC 2.7.1.40). Catalysed by pyruvate kinase: pyk (U0358_06790).

Further reactions
* alpha-D-Glucose 6-phosphate <=> beta-D-Glucose 6-phosphate (R02739, EC 5.3.1.9). Catalysed by glucose-6-phosphate isomerase: pgi.
* alpha-D-Glucose 6-phosphate <=> beta-D-Fructose 6-phosphate (R02740, EC 5.3.1.9). Catalysed by glucose-6-phosphate isomerase: pgi.
* Pyruvate <=> Phosphoenolpyruvate. ATP + Pyruvate + H2O <=> AMP + Phosphoenolpyruvate + Orthophosphate (R00199, EC 2.7.9.2). Catalysed by pyruvate, water dikinase: ppsA (U0358_07050).
* Acetate => Acetyl-CoA. ATP + Acetate + CoA <=> AMP + Diphosphate + Acetyl-CoA (R00235, EC 6.2.1.1). Catalysed by acetyl-CoA synthetase: acs (U0358_10285).
* Acetaldehyde <=> Acetate. Acetaldehyde + NAD+ + H2O <=> Acetate + NADH + H+ (R00710, EC 1.2.1.3). Catalysed by aldehyde dehydrogenase (NAD+): U0358_10215.
* Ethanol <=> Acetaldehyde. Ethanol + NADP+ <=> Acetaldehyde + NADPH + H+ (R00746, EC 1.1.1.2). Catalysed by alcohol dehydrogenase (NADP+): U0358_07660.
* Ethanol <=> Acetaldehyde. Ethanol + NAD+ <=> Acetaldehyde + NADH + H+ (R00754, EC 1.1.1.1). Catalysed by S-(hydroxymethyl)glutathione dehydrogenase / alcohol dehydrogenase: U0358_09100; alcohol dehydrogenase: yiaY (U0358_05935).
* D-Glucose 1-phosphate <=> alpha-D-Glucose 6-phosphate (R00959, EC 5.4.2.2). Catalysed by phosphoglucomutase: pgm (U0358_07810).
* D-Glucose => alpha-D-Glucose 6-phosphate. Protein N(pi)-phospho-L-histidine + D-Glucose <=> Protein histidine + alpha-D-Glucose 6-phosphate (R02738, EC 2.7.1.199). Catalysed by sugar PTS system EIIA component: U0358_07720.
* Salicin => Salicin 6-phosphate. Protein N(pi)-phospho-L-histidine + Salicin <=> Protein histidine + Salicin 6-phosphate (R04394, EC 2.7.1.-). Catalysed by sugar PTS system EIIA component: U0358_07720.
* Arbutin => Arbutin 6-phosphate. Protein N(pi)-phospho-L-histidine + Arbutin <=> Protein histidine + Arbutin 6-phosphate (R05132, EC 2.7.1.-). Catalysed by sugar PTS system EIIA component: U0358_07720.

Modules complete in this genome
* Glycolysis, core module involving three-carbon compounds (M00002)
* Gluconeogenesis, oxaloacetate => fructose-6P (M00003)
* Pyruvate oxidation, pyruvate => acetyl-CoA (M00307)
